A KEGG organism pathway
Organism: Thalassomonas viridans (Prokaryotes > Bacteria > other Gammaproteobacteria > Thalassomonas) (part 1 of 2)
Genes are placed on KEGG's reference pathway by orthology. The organism may not use every step.

[Reaction sequence 1]
1) L-Glutamate => L-Glutamyl-tRNA(Glu). tRNA(Glu) + L-Glutamate + ATP <=> L-Glutamyl-tRNA(Glu) + Diphosphate + AMP (R05578, EC 6.1.1.17). Catalysed by glutamyl-tRNA synthetase: gltX (SG34_017500).
2) L-Glutamyl-tRNA(Glu) => (S)-4-Amino-5-oxopentanoate. L-Glutamyl-tRNA(Glu) + NADPH + H+ <=> (S)-4-Amino-5-oxopentanoate + tRNA(Glu) + NADP+ (R04109, EC 1.2.1.70). Catalysed by glutamyl-tRNA reductase: SG34_008375.
3) (S)-4-Amino-5-oxopentanoate => 5-Aminolevulinate. 5-Aminolevulinate <=> (S)-4-Amino-5-oxopentanoate (R02272, EC 5.4.3.8). Catalysed by glutamate-1-semialdehyde 2,1-aminomutase: SG34_020705, hemL (SG34_024845).
4) 5-Aminolevulinate => Porphobilinogen. 2 5-Aminolevulinate <=> Porphobilinogen + 2 H2O (R00036, EC 4.2.1.24). Catalysed by porphobilinogen synthase: hemB (SG34_000575).
5) Porphobilinogen => Hydroxymethylbilane. 4 Porphobilinogen + H2O <=> Hydroxymethylbilane + 4 Ammonia (R00084, EC 2.5.1.61). Catalysed by hydroxymethylbilane synthase: hemC (SG34_000640).
6) Hydroxymethylbilane => Uroporphyrinogen III. Hydroxymethylbilane <=> Uroporphyrinogen III + H2O (R03165, EC 4.2.1.75). Catalysed by uroporphyrinogen-III synthase: SG34_000635.
7) Uroporphyrinogen III => Coproporphyrinogen III. Uroporphyrinogen III <=> Coproporphyrinogen III + 4 CO2 (R03197, EC 4.1.1.37). Catalysed by uroporphyrinogen decarboxylase: hemE (SG34_001685).
8) Coproporphyrinogen III => Protoporphyrinogen IX. Coproporphyrinogen III + Oxygen <=> Protoporphyrinogen IX + 2 CO2 + 2 H2O (R03220, EC 1.3.3.3). Catalysed by coproporphyrinogen III oxidase: hemF (SG34_029410). Alternatively: Coproporphyrinogen III + 2 S-Adenosyl-L-methionine <=> Protoporphyrinogen IX + 2 CO2 + 2 L-Methionine + 2 5'-Deoxyadenosine (R06895, EC 1.3.98.3). Catalysed by oxygen-independent coproporphyrinogen III oxidase: hemN (SG34_027940).
9) Protoporphyrinogen IX => Protoporphyrin. Protoporphyrinogen IX + 3 Acceptor <=> Protoporphyrin + 3 Reduced acceptor (R12605, EC 1.3.99.-). Catalysed by protoporphyrinogen IX oxidase: hemJ (SG34_024835).
10) Protoporphyrin => Heme. Protoporphyrin + Fe2+ <=> Heme + 2 H+ (R00310, EC 4.98.1.1). Catalysed by protoporphyrin/coproporphyrin ferrochelatase: SG34_002445.

[Reaction sequence 2]
1) GTP => 2,5-Diamino-6-(5-phospho-D-ribosylamino)pyrimidin-4(3H)-one. GTP + 4 H2O <=> Formate + 2,5-Diamino-6-(5-phospho-D-ribosylamino)pyrimidin-4(3H)-one + 2 Orthophosphate (R00425, EC 3.5.4.25). Catalysed by GTP cyclohydrolase II: ribA (SG34_009020), ribA (SG34_010685); 3,4-dihydroxy 2-butanone 4-phosphate synthase / GTP cyclohydrolase II: SG34_005980.
2) 2,5-Diamino-6-(5-phospho-D-ribosylamino)pyrimidin-4(3H)-one => 5-Amino-6-(5'-phosphoribosylamino)uracil. 2,5-Diamino-6-(5-phospho-D-ribosylamino)pyrimidin-4(3H)-one + H2O <=> 5-Amino-6-(5'-phosphoribosylamino)uracil + Ammonia (R03459, EC 3.5.4.26). Catalysed by diaminohydroxyphosphoribosylaminopyrimidine deaminase / 5-amino-6-(5-phosphoribosylamino)uracil reductase: ribD (SG34_005970).
3) 5-Amino-6-(5'-phosphoribosylamino)uracil => 5-Amino-6-(5'-phospho-D-ribitylamino)uracil. 5-Amino-6-(5'-phospho-D-ribitylamino)uracil + NADP+ <=> 5-Amino-6-(5'-phosphoribosylamino)uracil + NADPH + H+ (R03458, EC 1.1.1.193). Catalysed by diaminohydroxyphosphoribosylaminopyrimidine deaminase / 5-amino-6-(5-phosphoribosylamino)uracil reductase: ribD.
4) 5-Amino-6-(5'-phospho-D-ribitylamino)uracil => 5-Amino-6-(1-D-ribitylamino)uracil. 5-Amino-6-(5'-phospho-D-ribitylamino)uracil + H2O <=> 5-Amino-6-(1-D-ribitylamino)uracil + Orthophosphate (R07280, EC 3.1.3.104). Catalysed by FMN hydrolase / 5-amino-6-(5-phospho-D-ribitylamino)uracil phosphatase: SG34_000670.
5) New starting compound: D-Ribulose 5-phosphate => L-3,4-Dihydroxybutan-2-one 4-phosphate. D-Ribulose 5-phosphate <=> L-3,4-Dihydroxybutan-2-one 4-phosphate + Formate (R07281, EC 4.1.99.12). Catalysed by 3,4-dihydroxy 2-butanone 4-phosphate synthase: ribB (SG34_023080); 3,4-dihydroxy 2-butanone 4-phosphate synthase / GTP cyclohydrolase II: SG34_005980.
6) 5-Amino-6-(1-D-ribitylamino)uracil + L-3,4-Dihydroxybutan-2-one 4-phosphate => 6,7-Dimethyl-8-(D-ribityl)lumazine. 5-Amino-6-(1-D-ribitylamino)uracil + L-3,4-Dihydroxybutan-2-one 4-phosphate <=> 6,7-Dimethyl-8-(D-ribityl)lumazine + 2 H2O + Orthophosphate (R04457, EC 2.5.1.78). Catalysed by 6,7-dimethyl-8-ribityllumazine synthase: ribE (SG34_021535).
7) 6,7-Dimethyl-8-(D-ribityl)lumazine => Riboflavin. 2 6,7-Dimethyl-8-(D-ribityl)lumazine <=> Riboflavin + 5-Amino-6-(1-D-ribitylamino)uracil (R00066, EC 2.5.1.9). Catalysed by riboflavin synthase: SG34_005975, SG34_016200.
8) Riboflavin => FMN. ATP + Riboflavin <=> ADP + FMN (R00549, EC 2.7.1.26). Catalysed by riboflavin kinase / FMN adenylyltransferase: ribF (SG34_006515).
9) FMN => FAD. ATP + FMN <=> Diphosphate + FAD (R00161, EC 2.7.7.2). Catalysed by riboflavin kinase / FMN adenylyltransferase: ribF.

[Reaction sequence 3]
1) Chorismate <=> 4-Hydroxybenzoate. 4-Hydroxybenzoate + Pyruvate <=> Chorismate (R01302, EC 4.1.3.40). Catalysed by chorismate lyase: SG34_001145.
2) 4-Hydroxybenzoate + all-trans-Polyprenyl diphosphate => 4-Hydroxy-3-polyprenylbenzoate. all-trans-Polyprenyl diphosphate + 4-Hydroxybenzoate <=> 4-Hydroxy-3-polyprenylbenzoate + Diphosphate (R05000, EC 2.5.1.39). Catalysed by 4-hydroxybenzoate polyprenyltransferase: ubiA (SG34_001150).
3) 4-Hydroxy-3-polyprenylbenzoate => 2-Polyprenylphenol. 2-Polyprenylphenol + CO2 <=> 4-Hydroxy-3-polyprenylbenzoate (R04985, EC 4.1.1.98). Catalysed by 4-hydroxy-3-polyprenylbenzoate decarboxylase: ubiD (SG34_000615); flavin prenyltransferase: SG34_002230.
4) 2-Polyprenylphenol => 2-Polyprenyl-6-hydroxyphenol. 2-Polyprenylphenol + NADPH + H+ + Oxygen <=> 2-Polyprenyl-6-hydroxyphenol + NADP+ + H2O (R08768, EC 1.14.13.240). Catalysed by 2-polyprenylphenol 6-hydroxylase: SG34_006930.
5) 2-Polyprenyl-6-hydroxyphenol => 2-Polyprenyl-6-methoxyphenol. 2-Polyprenyl-6-hydroxyphenol + S-Adenosyl-L-methionine <=> 2-Polyprenyl-6-methoxyphenol + S-Adenosyl-L-homocysteine (R08769, EC 2.1.1.222). Catalysed by 2-polyprenyl-6-hydroxyphenyl methylase / 3-demethylubiquinone-9 3-methyltransferase: ubiG (SG34_016420).
6) 2-Polyprenyl-6-methoxyphenol => 2-Methoxy-6-all-trans-polyprenyl-1,4-benzoquinol. 2-Polyprenyl-6-methoxyphenol + Oxygen <=> 2-Methoxy-6-all-trans-polyprenyl-1,4-benzoquinol + H2O (R12658, EC 1.14.13.-). Catalysed by 2-octaprenyl-6-methoxyphenol hydroxylase: ubiH (SG34_006925).
7) 2-Methoxy-6-all-trans-polyprenyl-1,4-benzoquinol => 5-Methoxy-2-methyl-3-(all-trans-polyprenyl)benzene-1,4-diol. S-Adenosyl-L-methionine + 2-Methoxy-6-all-trans-polyprenyl-1,4-benzoquinol <=> S-Adenosyl-L-homocysteine + 5-Methoxy-2-methyl-3-(all-trans-polyprenyl)benzene-1,4-diol (R09737, EC 2.1.1.201). Catalysed by demethylmenaquinone methyltransferase / 2-methoxy-6-polyprenyl-1,4-benzoquinol methylase: ubiE (SG34_000940).
8) 5-Methoxy-2-methyl-3-(all-trans-polyprenyl)benzene-1,4-diol => 3-Demethylubiquinol. 5-Methoxy-2-methyl-3-(all-trans-polyprenyl)benzene-1,4-diol + Reduced acceptor + Oxygen <=> 3-Demethylubiquinol + Acceptor + H2O (R12067, EC 1.14.99.60). Catalysed by 3-demethoxyubiquinol 3-hydroxylase: SG34_008285.
9) 3-Demethylubiquinol => Ubiquinol. S-Adenosyl-L-methionine + 3-Demethylubiquinol <=> S-Adenosyl-L-homocysteine + Ubiquinol (R12657, EC 2.1.1.64). Catalysed by 2-polyprenyl-6-hydroxyphenyl methylase / 3-demethylubiquinone-9 3-methyltransferase: ubiG.

[Reaction sequence 4]
1) L-Glutamyl-tRNA(Glu) => (S)-4-Amino-5-oxopentanoate. Reaction R04109 (SG34_008375), as in step 2 of reaction sequence 1.
2) (S)-4-Amino-5-oxopentanoate => 5-Aminolevulinate. Reaction R02272 (SG34_020705, hemL), as in step 3 of reaction sequence 1.
3) 5-Aminolevulinate => Porphobilinogen. Reaction R00036 (hemB), as in step 4 of reaction sequence 1.
4) Porphobilinogen => Hydroxymethylbilane. Reaction R00084 (hemC), as in step 5 of reaction sequence 1.
5) Hydroxymethylbilane => Uroporphyrinogen III. Reaction R03165 (SG34_000635), as in step 6 of reaction sequence 1.
6) Uroporphyrinogen III => Precorrin 2. 2 S-Adenosyl-L-methionine + Uroporphyrinogen III <=> 2 S-Adenosyl-L-homocysteine + Precorrin 2 (R03194, EC 2.1.1.107). Catalysed by uroporphyrin-III C-methyltransferase / precorrin-2 dehydrogenase / sirohydrochlorin ferrochelatase: cobA (SG34_002100), SG34_026010; uroporphyrin-III C-methyltransferase: cobA (SG34_005805), cobA (SG34_013460); uroporphyrin-III C-methyltransferase: SG34_000630.
7) Precorrin 2 => Sirohydrochlorin. Precorrin 2 + NAD+ <=> Sirohydrochlorin + NADH + H+ (R03947, EC 1.3.1.76). Catalysed by uroporphyrin-III C-methyltransferase / precorrin-2 dehydrogenase / sirohydrochlorin ferrochelatase: cobA, SG34_026010.
8) Sirohydrochlorin => Siroheme. Siroheme + 2 H+ <=> Fe2+ + Sirohydrochlorin (R02864, EC 4.99.1.4). Catalysed by uroporphyrin-III C-methyltransferase / precorrin-2 dehydrogenase / sirohydrochlorin ferrochelatase: cobA, SG34_026010.

[Reaction sequence 5]
1) L-Tryptophan => L-Formylkynurenine. L-Tryptophan + Oxygen <=> L-Formylkynurenine (R00678, EC 1.13.11.11). Catalysed by tryptophan 2,3-dioxygenase: kynA (SG34_018550).
2) L-Formylkynurenine => L-Kynurenine. L-Formylkynurenine + H2O <=> Formate + L-Kynurenine (R01959, EC 3.5.1.9). Catalysed by arylformamidase: SG34_029725.
3) L-Kynurenine => 3-Hydroxy-L-kynurenine. L-Kynurenine + Oxygen + NADPH + H+ <=> 3-Hydroxy-L-kynurenine + NADP+ + H2O (R01960, EC 1.14.13.9). Catalysed by kynurenine 3-monooxygenase: SG34_018555.
4) 3-Hydroxy-L-kynurenine => 3-Hydroxyanthranilate. 3-Hydroxy-L-kynurenine + H2O <=> 3-Hydroxyanthranilate + L-Alanine (R02668, EC 3.7.1.3). Catalysed by kynureninase: kynU (SG34_018560).
5) 3-Hydroxyanthranilate => 2-Amino-3-carboxymuconate semialdehyde. 3-Hydroxyanthranilate + Oxygen <=> 2-Amino-3-carboxymuconate semialdehyde (R02665, EC 1.13.11.6). Catalysed by 3-hydroxyanthranilate 3,4-dioxygenase: SG34_018570.
6) 2-Amino-3-carboxymuconate semialdehyde => Quinolinate. Quinolinate + H2O <=> 2-Amino-3-carboxymuconate semialdehyde (R04293). Non-enzymatic.
7) Quinolinate => Nicotinate D-ribonucleotide. Nicotinate D-ribonucleotide + Diphosphate + CO2 <=> Quinolinate + 5-Phospho-alpha-D-ribose 1-diphosphate (R03348, EC 2.4.2.19). Catalysed by nicotinate-nucleotide pyrophosphorylase (carboxylating): nadC (SG34_003715).
8) Nicotinate D-ribonucleotide => Deamino-NAD+. ATP + Nicotinate D-ribonucleotide <=> Diphosphate + Deamino-NAD+ (R03005, EC 2.7.7.18). Catalysed by nicotinate-nucleotide adenylyltransferase: nadD (SG34_021120).
9) Deamino-NAD+ => NAD+. ATP + Deamino-NAD+ + Ammonia <=> AMP + Diphosphate + NAD+ (R00189, EC 6.3.1.5). Catalysed by NAD+ synthase: nadE (SG34_006575).

[Reaction sequence 6]
1) Chorismate <=> 4-Hydroxybenzoate. Reaction R01302 (SG34_001145), as in step 1 of reaction sequence 3.
2) 4-Hydroxybenzoate + all-trans-Polyprenyl diphosphate => 4-Hydroxy-3-polyprenylbenzoate. Reaction R05000 (ubiA), as in step 2 of reaction sequence 3.
3) 4-Hydroxy-3-polyprenylbenzoate => 2-Polyprenylphenol. Reaction R04985 (ubiD, SG34_002230), as in step 3 of reaction sequence 3.
4) 2-Polyprenylphenol => 2-Polyprenyl-6-hydroxyphenol. 2-Polyprenylphenol + Prephenate + Acceptor <=> 2-Polyprenyl-6-hydroxyphenol + Phenylpyruvate + CO2 + Reduced acceptor (R13439, EC 1.97.1.15). Catalysed by 2-(all-trans-polyprenyl)phenol 6-hydroxylase (prephenate) UbiU: SG34_019185; 2-(all-trans-polyprenyl)phenol 6-hydroxylase (prephenate) UbiV: SG34_019180.
5) 2-Polyprenyl-6-hydroxyphenol => 2-Polyprenyl-6-methoxyphenol. Reaction R08769 (ubiG), as in step 5 of reaction sequence 3.
6) 2-Polyprenyl-6-methoxyphenol => 2-Methoxy-6-all-trans-polyprenyl-1,4-benzoquinol. 2-Polyprenyl-6-methoxyphenol + Prephenate + Acceptor <=> 2-Methoxy-6-all-trans-polyprenyl-1,4-benzoquinol + Phenylpyruvate + CO2 + Reduced acceptor (R13440, EC 1.97.1.15). Catalysed by 2-(all-trans-polyprenyl)phenol 6-hydroxylase (prephenate) UbiU: SG34_019185; 2-(all-trans-polyprenyl)phenol 6-hydroxylase (prephenate) UbiV: SG34_019180.
7) 2-Methoxy-6-all-trans-polyprenyl-1,4-benzoquinol => 5-Methoxy-2-methyl-3-(all-trans-polyprenyl)benzene-1,4-diol. Reaction R09737 (ubiE), as in step 7 of reaction sequence 3.
8) 5-Methoxy-2-methyl-3-(all-trans-polyprenyl)benzene-1,4-diol => 3-Demethylubiquinol. 5-Methoxy-2-methyl-3-(all-trans-polyprenyl)benzene-1,4-diol + Prephenate + Acceptor <=> 3-Demethylubiquinol + Phenylpyruvate + CO2 + Reduced acceptor (R13441, EC 1.97.1.15). Catalysed by 2-(all-trans-polyprenyl)phenol 6-hydroxylase (prephenate) UbiU: SG34_019185; 2-(all-trans-polyprenyl)phenol 6-hydroxylase (prephenate) UbiV: SG34_019180.
9) 3-Demethylubiquinol => Ubiquinol. Reaction R12657 (ubiG), as in step 9 of reaction sequence 3.

[Reaction sequence 7 (genes listed for only part of it)]
1) GTP => Formamidopyrimidine nucleoside triphosphate. GTP + H2O <=> Formamidopyrimidine nucleoside triphosphate (R00428, EC 3.5.4.16). Catalysed by GTP cyclohydrolase IB: SG34_027270.
2) Formamidopyrimidine nucleoside triphosphate => 2,5-Diaminopyrimidine nucleoside triphosphate. Formamidopyrimidine nucleoside triphosphate + H2O <=> 2,5-Diaminopyrimidine nucleoside triphosphate + Formate (R05046, EC 3.5.4.16). Catalysed by GTP cyclohydrolase IB: SG34_027270.
3) 2,5-Diaminopyrimidine nucleoside triphosphate <=> 2,5-Diamino-6-(5'-triphosphoryl-3',4'-trihydroxy-2'-oxopentyl)-amino-4-oxopyrimidine (R05048, EC 3.5.4.16). Catalysed by GTP cyclohydrolase IB: SG34_027270.
4) 2,5-Diamino-6-(5'-triphosphoryl-3',4'-trihydroxy-2'-oxopentyl)-amino-4-oxopyrimidine => 7,8-Dihydroneopterin 3'-triphosphate. 7,8-Dihydroneopterin 3'-triphosphate + H2O <=> 2,5-Diamino-6-(5'-triphosphoryl-3',4'-trihydroxy-2'-oxopentyl)-amino-4-oxopyrimidine (R04639, EC 3.5.4.16). Catalysed by GTP cyclohydrolase IB: SG34_027270.
5) 7,8-Dihydroneopterin 3'-triphosphate => Dihydroneopterin phosphate. Reaction R04638. No gene is listed for this step.
6) Dihydroneopterin phosphate => 7,8-Dihydroneopterin. Reaction R04621. No gene is listed for this step.
  Alternative to steps 5-6: 7,8-Dihydroneopterin 3'-triphosphate => 7,8-Dihydroneopterin. 7,8-Dihydroneopterin 3'-triphosphate + 3 H2O <=> 7,8-Dihydroneopterin + 3 Orthophosphate (R04620, EC 3.1.3.1). Catalysed by alkaline phosphatase: SG34_017205; alkaline phosphatase D: SG34_015580.
7) 7,8-Dihydroneopterin => 6-(Hydroxymethyl)-7,8-dihydropterin. 7,8-Dihydroneopterin <=> Glycolaldehyde + 6-(Hydroxymethyl)-7,8-dihydropterin (R03504, EC 4.1.2.25). Catalysed by 7,8-dihydroneopterin aldolase/epimerase/oxygenase: folB (SG34_004495).
8) 6-(Hydroxymethyl)-7,8-dihydropterin => 6-Hydroxymethyl-7,8-dihydropterin diphosphate. ATP + 6-(Hydroxymethyl)-7,8-dihydropterin <=> AMP + 6-Hydroxymethyl-7,8-dihydropterin diphosphate (R03503, EC 2.7.6.3). Catalysed by 2-amino-4-hydroxy-6-hydroxymethyldihydropteridine diphosphokinase: folK (SG34_004500), folK (SG34_024560), folK (SG34_024910).
9) From the product of step 7: 6-(Hydroxymethyl)-7,8-dihydropterin => Dihydropteroate. 6-(Hydroxymethyl)-7,8-dihydropterin + 4-Aminobenzoate <=> Dihydropteroate + H2O (R03066, EC 2.5.1.15). Catalysed by dihydropteroate synthase: folP (SG34_017740).
10) From the product of step 8: 6-Hydroxymethyl-7,8-dihydropterin diphosphate => Dihydropteroate. 6-Hydroxymethyl-7,8-dihydropterin diphosphate + 4-Aminobenzoate <=> Diphosphate + Dihydropteroate (R03067, EC 2.5.1.15). Catalysed by dihydropteroate synthase: folP.
11) Dihydropteroate => Dihydrofolate. ATP + Dihydropteroate + L-Glutamate <=> ADP + Orthophosphate + Dihydrofolate (R02237, EC 6.3.2.12, 6.3.2.17). Catalysed by dihydrofolate synthase / folylpolyglutamate synthase: folC (SG34_019595).
12) Dihydrofolate <=> Tetrahydrofolate. Tetrahydrofolate + NAD+ <=> Dihydrofolate + NADH + H+ (R00936, EC 1.5.1.3). Catalysed by dihydrofolate reductase: folA (SG34_026950). Alternatively: Tetrahydrofolate + NADP+ <=> Dihydrofolate + NADPH + H+ (R00939, EC 1.5.1.3). Catalysed by dihydrofolate reductase: folA.

[Reaction sequence 8]
1) D-Erythrose 4-phosphate <=> 4-Phospho-D-erythronate. D-Erythrose 4-phosphate + NAD+ + H2O <=> 4-Phospho-D-erythronate + NADH + H+ (R01825, EC 1.2.1.72). Catalysed by D-erythrose 4-phosphate dehydrogenase: epd (SG34_022100).
2) 4-Phospho-D-erythronate <=> 2-Oxo-3-hydroxy-4-phosphobutanoate. 4-Phospho-D-erythronate + NAD+ <=> 2-Oxo-3-hydroxy-4-phosphobutanoate + NADH + H+ (R04210, EC 1.1.1.290). Catalysed by erythronate-4-phosphate dehydrogenase: SG34_019620.
3) 2-Oxo-3-hydroxy-4-phosphobutanoate <=> O-Phospho-4-hydroxy-L-threonine. O-Phospho-4-hydroxy-L-threonine + 2-Oxoglutarate <=> 2-Oxo-3-hydroxy-4-phosphobutanoate + L-Glutamate (R05085, EC 2.6.1.52). Catalysed by phosphoserine aminotransferase: serC (SG34_016405).
4) O-Phospho-4-hydroxy-L-threonine => 2-Amino-3-oxo-4-phosphonooxybutyrate. O-Phospho-4-hydroxy-L-threonine + NAD+ <=> 2-Amino-3-oxo-4-phosphonooxybutyrate + NADH + H+ (R05681, EC 1.1.1.262). Catalysed by 4-hydroxythreonine-4-phosphate dehydrogenase: pdxA (SG34_026925).
5) 2-Amino-3-oxo-4-phosphonooxybutyrate => 3-Amino-2-oxopropyl phosphate. 2-Amino-3-oxo-4-phosphonooxybutyrate <=> 3-Amino-2-oxopropyl phosphate + CO2 (R07406, EC 1.1.1.262). Catalysed by 4-hydroxythreonine-4-phosphate dehydrogenase: pdxA.
6) 3-Amino-2-oxopropyl phosphate => Pyridoxine phosphate. 3-Amino-2-oxopropyl phosphate + 1-Deoxy-D-xylulose 5-phosphate <=> Pyridoxine phosphate + Orthophosphate + 2 H2O (R05838, EC 2.6.99.2). Catalysed by pyridoxine 5-phosphate synthase: pdxJ (SG34_005475).
7) Pyridoxine phosphate => Pyridoxal phosphate. Pyridoxine phosphate + Oxygen <=> Hydrogen peroxide + Pyridoxal phosphate (R00278, EC 1.4.3.5). Catalysed by pyridoxamine 5'-phosphate oxidase: pdxH (SG34_005230).

[Reaction sequence 9]
1) UMP <=> UDP. ATP + UMP <=> ADP + UDP (R00158, EC 2.7.4.22). Catalysed by uridylate kinase: pyrH (SG34_008550).
2) UDP <=> UTP. ATP + UDP <=> ADP + UTP (R00156, EC 2.7.4.6). Catalysed by nucleoside-diphosphate kinase: ndk (SG34_004780).
3) UTP => CTP. ATP + UTP + Ammonia <=> ADP + Orthophosphate + CTP (R00571, EC 6.3.4.2). Catalysed by CTP synthase: SG34_005540. Alternatively: ATP + UTP + L-Glutamine + H2O <=> ADP + Orthophosphate + CTP + L-Glutamate (R00573, EC 6.3.4.2). Catalysed by CTP synthase: SG34_005540.
4) CTP <=> CDP. ATP + CDP <=> ADP + CTP (R00570, EC 2.7.4.6). Catalysed by nucleoside-diphosphate kinase: ndk.

[Reaction sequence 10]
1) L-Aspartate => Iminoaspartate. L-Aspartate + Oxygen <=> Iminoaspartate + Hydrogen peroxide (R00481, EC 1.4.3.16). Catalysed by L-aspartate oxidase: nadB (SG34_005425).
2) Iminoaspartate => Quinolinate. Quinolinate + 2 H2O + Orthophosphate <=> Iminoaspartate + Glycerone phosphate (R04292, EC 2.5.1.72). Catalysed by quinolinate synthase: nadA (SG34_010305).
3) Quinolinate => Nicotinate D-ribonucleotide. Reaction R03348 (nadC), as in step 7 of reaction sequence 5.
4) Nicotinate D-ribonucleotide => Deamino-NAD+. Reaction R03005 (nadD), as in step 8 of reaction sequence 5.
5) Deamino-NAD+ => NAD+. Reaction R00189 (nadE), as in step 9 of reaction sequence 5.

[Reaction sequence 11]
1) L-Valine <=> 3-Methyl-2-oxobutanoic acid. L-Valine + 2-Oxoglutarate <=> 3-Methyl-2-oxobutanoic acid + L-Glutamate (R01214, EC 2.6.1.42). Catalysed by branched-chain amino acid aminotransferase: SG34_000860.
2) 3-Methyl-2-oxobutanoic acid => 2-Dehydropantoate. 5,10-Methylenetetrahydrofolate + 3-Methyl-2-oxobutanoic acid + H2O <=> Tetrahydrofolate + 2-Dehydropantoate (R01226, EC 2.1.2.11). Catalysed by 3-methyl-2-oxobutanoate hydroxymethyltransferase: panB (SG34_024915).
3) 2-Dehydropantoate => (R)-Pantoate. (R)-Pantoate + NADP+ <=> 2-Dehydropantoate + NADPH + H+ (R02472, EC 1.1.1.169). Catalysed by 2-dehydropantoate 2-reductase: SG34_006090, SG34_017790, SG34_024540.
4) New starting compound: L-Aspartate => beta-Alanine. L-Aspartate <=> beta-Alanine + CO2 (R00489, EC 4.1.1.11). Catalysed by aspartate 1-decarboxylase: SG34_003335.
5) (R)-Pantoate + beta-Alanine => Pantothenate. ATP + (R)-Pantoate + beta-Alanine <=> AMP + Diphosphate + Pantothenate (R02473, EC 6.3.2.1). Catalysed by pantoate--beta-alanine ligase: SG34_024920.

[Reaction sequence 12]
1) Pantothenate => D-4'-Phosphopantothenate. ATP + Pantothenate <=> ADP + D-4'-Phosphopantothenate (R03018, EC 2.7.1.33). Catalysed by type III pantothenate kinase: SG34_001750.
2) D-4'-Phosphopantothenate => (R)-4'-Phosphopantothenoyl-L-cysteine. CTP + D-4'-Phosphopantothenate + L-Cysteine <=> CMP + Diphosphate + (R)-4'-Phosphopantothenoyl-L-cysteine (R04231, EC 6.3.2.5). Catalysed by phosphopantothenoylcysteine decarboxylase / phosphopantothenate---cysteine ligase: coaBC (SG34_001045).
3) (R)-4'-Phosphopantothenoyl-L-cysteine => Pantetheine 4'-phosphate. (R)-4'-Phosphopantothenoyl-L-cysteine <=> Pantetheine 4'-phosphate + CO2 (R03269, EC 4.1.1.36). Catalysed by phosphopantothenoylcysteine decarboxylase / phosphopantothenate---cysteine ligase: coaBC.
4) Pantetheine 4'-phosphate => Dephospho-CoA. ATP + Pantetheine 4'-phosphate <=> Diphosphate + Dephospho-CoA (R03035, EC 2.7.7.3). Catalysed by pantetheine-phosphate adenylyltransferase: coaD (SG34_001090).
5) Dephospho-CoA => CoA. ATP + Dephospho-CoA <=> ADP + CoA (R00130, EC 2.7.1.24). Catalysed by dephospho-CoA kinase: coaE (SG34_003690).

The pathway described above: Biosynthesis of cofactors - Thalassomonas viridans
KEGG pathway tvd01240
Class: Pathway map
